NAD salvage pathway V (PNC V cycle) in an organism or community that the file does not name
Subsystem of Oscillatoria-nigro-viridis (paromita98/RECONSTRUCTION-OF-GENOME-SCALE-METABOLIC-MODEL), a genome-scale metabolic model of an organism or community that the file does not name. It holds 7 reactions and 3 genes.

1. ATP:nicotinamide-nucleotide adenylyltransferase (rxn00105_c0), EC 2.7.7.18
   ATP + Nicotinamide ribonucleotide <-> PPi + NAD  (cytosol)
   KEGG R00137; MetaNetX MNXR95841

2. Nicotinamide amidohydrolase (rxn00938_c0), EC 3.5.1.19
   H2O + Nicotinamide -> NH3 + Niacin  (cytosol)
   Genes: NC_019729_1_3429930_3428476
   KEGG R01268; MetaNetX MNXR101977

3. Nicotinate D-ribonucleotide:diphosphate phosphoribosyltransferase (rxn01265_c0), EC 6.3.4.21, 2.4.2.11
   PRPP + Niacin -> PPi + Nicotinate ribonucleotide  (cytosol)
   Genes: NC_019729_1_7156928_7155657

4. ATP:nicotinamide-nucleotide adenylyltransferase (rxn02155_c0), EC 2.7.7.18
   ATP + Nicotinate ribonucleotide <-> PPi + Deamido-NAD  (cytosol)
   KEGG R03005; MetaNetX MNXR101978

5. deamido-NAD+:ammonia ligase (AMP-forming) (rxn00138_c0), EC 6.3.5.1
   NH3 + ATP + Deamido-NAD -> PPi + 2 H+ + NAD + AMP  (cytosol)
   Genes: NC_019729_1_7153598_7151868
   KEGG R00189; MetaNetX MNXR101897

6. Deamido-NAD+:L-glutamine amido-ligase (AMP-forming) (rxn00190_c0), EC 6.3.5.1
   H2O + ATP + L-Glutamine + Deamido-NAD -> PPi + 2 H+ + NAD + L-Glutamate + AMP  (cytosol)
   Genes: NC_019729_1_7153598_7151868
   KEGG R00257; MetaNetX MNXR97678

7. nicotinic acid mononucleotide pyrophosphorylase (rxn08981_c0), EC 6.3.4.21, 2.4.2.11
   H2O + ATP + PRPP + Niacin -> PPi + Phosphate + H+ + ADP + Nicotinate ribonucleotide  (cytosol)
   Genes: NC_019729_1_7156928_7155657
   KEGG R01724; MetaNetX MNXR101909

Genes: NC_019729_1_7153598_7151868, NC_019729_1_3429930_3428476, NC_019729_1_7156928_7155657